# Cardiolipin Biosynthesis CL(16:1(9Z)/22:6(4Z,7Z,10Z,13Z,16Z,19Z)/22:5(4Z,7Z,10Z,13Z,16Z)/16:1(9Z)) (SMP0093381, PW094402)

Organism: Rattus norvegicus
Category: Metabolic

## Description
Cardiolipin (CL) is an important component of the inner mitochondrial membrane where it constitutes about 20% of the total lipid composition. It is essential for the optimal function of numerous enzymes that are involved in mitochondrial energy metabolism (Wikipedia). Cardiolipin biosynthesis occurs mainly in the mitochondria, but there also exists an alternative synthesis route for CDP-diacylglycerol that takes place in the endoplasmic reticulum. This second route may supplement this pathway. All membrane-localized enzymes are coloured dark green in the image. First, dihydroxyacetone phosphate (or glycerone phosphate) from glycolysis is used by the cytosolic enzyme glycerol-3-phosphate dehydrogenase [NAD(+)] to synthesize sn-glycerol 3-phosphate. Second, the mitochondrial outer membrane enzyme glycerol-3-phosphate acyltransferase esterifies an acyl-group to the sn-1 position of sn-glycerol 3-phosphate to form 1-acyl-sn-glycerol 3-phosphate (lysophosphatidic acid or LPA). Third, the enzyme 1-acyl-sn-glycerol-3-phosphate acyltransferase converts LPA into phosphatidic acid (PA or 1,2-diacyl-sn-glycerol 3-phosphate) by esterifying an acyl-group to the sn-2 position of the glycerol backbone. PA is then transferred to the inner mitochondrial membrane to continue cardiolipin synthesis. Fourth, magnesium-dependent phosphatidate cytidylyltransferase catalyzes the conversion of PA into CDP-diacylglycerol. Fifth, CDP-diacylglycerol--glycerol-3-phosphate 3-phosphatidyltransferase synthesizes phosphatidylglycerophosphate (PGP). Sixth, phosphatidylglycerophosphatase and protein-tyrosine phosphatase dephosphorylates PGP to form phosphatidylglycerol (PG). Last, cardiolipin synthase catalyzes the synthesis of cardiolipin by transferring a phosphatidyl group from a second CDP-diacylglycerol to PG. It requires a divalent metal cation cofactor.

## Reactions and transport
1. NADH + Dihydroxyacetone phosphate + Hydrogen Ion => NAD + Glycerol 3-phosphate; catalyst: Glycerol-3-phosphate dehydrogenase [NAD(+)], cytoplasmic (Gpd1l)
2. Palmitoleyl-CoA + Glycerol 3-phosphate => Coenzyme A + LPA(16:1(9Z)/0:0); catalyst: Glycerol-3-phosphate acyltransferase 2, mitochondrial (Gpat2)
3. Docosahexaenoyl-CoA + LPA(16:1(9Z)/0:0) => Coenzyme A + PA(16:1(9Z)/22:6(4Z,7Z,10Z,13Z,16Z,19Z)); catalyst: 1-acylglycerol-3-phosphate O-acyltransferase 1
4. Transport: PA(16:1(9Z)/22:6(4Z,7Z,10Z,13Z,16Z,19Z)) [Mitochondrial Outer Membrane] => PA(16:1(9Z)/22:6(4Z,7Z,10Z,13Z,16Z,19Z)) [Mitochondrial Inner Membrane]
5. PA(16:1(9Z)/22:6(4Z,7Z,10Z,13Z,16Z,19Z)) + Cytidine triphosphate => CDP-DG(16:1(9Z)/22:6(4Z,7Z,10Z,13Z,16Z,19Z)) + Pyrophosphate; catalyst: Phosphatidate cytidylyltransferase (Cds2); EC 2.7.7.41
6. CDP-DG(16:1(9Z)/22:6(4Z,7Z,10Z,13Z,16Z,19Z)) + Glycerol 3-phosphate => PGP(16:1(9Z)/22:6(4Z,7Z,10Z,13Z,16Z,19Z)) + Cytidine monophosphate; catalyst: CDP-diacylglycerol--glycerol-3-phosphate 3-phosphatidyltransferase (Pgs1); EC 2.7.8.5
7. PGP(16:1(9Z)/22:6(4Z,7Z,10Z,13Z,16Z,19Z)) + Water => PG(16:1(9Z)/22:6(4Z,7Z,10Z,13Z,16Z,19Z)) + Phosphate; catalyst: Phosphatidylglycerophosphatase and protein-tyrosine phosphatase 1 (Ptpmt1)
8. CDP-DG(22:5(4Z,7Z,10Z,13Z,16Z)/16:1(9Z)) + PG(16:1(9Z)/22:6(4Z,7Z,10Z,13Z,16Z,19Z)) => Cytidine monophosphate + CL(16:1(9Z)/22:6(4Z,7Z,10Z,13Z,16Z,19Z)/22:5(4Z,7Z,10Z,13Z,16Z)/16:1(9Z)); catalyst: Cardiolipin synthase (CMP-forming) (Crls1)

## Linked pathways
Glycolysis via Dihydroxyacetone phosphate

## Proteins
Phosphatidate cytidylyltransferase (Cds2, G3V8W2); Phosphatidylglycerophosphatase and protein-tyrosine phosphatase 1 (Ptpmt1, G3V7B6); CDP-diacylglycerol--glycerol-3-phosphate 3-phosphatidyltransferase (Pgs1, D4A5W8); Cardiolipin synthase (CMP-forming) (Crls1, Q5U2V5); Glycerol-3-phosphate dehydrogenase [NAD(+)] (Gpd1l, D3ZAP9); Glycerol-3-phosphate acyltransferase 2, mitochondrial (Gpat2, D3ZI76); 1-acylglycerol-3-phosphate O-acyltransferase 1

## Metabolites
CDP-DG(16:1(9Z)/22:6(4Z,7Z,10Z,13Z,16Z,19Z)); CDP-DG(22:5(4Z,7Z,10Z,13Z,16Z)/16:1(9Z)); CL(16:1(9Z)/22:6(4Z,7Z,10Z,13Z,16Z,19Z)/22:5(4Z,7Z,10Z,13Z,16Z)/16:1(9Z)); Coenzyme A; Cytidine monophosphate; Cytidine triphosphate; Dihydroxyacetone phosphate; Docosahexaenoyl-CoA; Glycerol 3-phosphate; Hydrogen Ion; LPA(16:1(9Z)/0:0); NAD; NADH; PA(16:1(9Z)/22:6(4Z,7Z,10Z,13Z,16Z,19Z)); PG(16:1(9Z)/22:6(4Z,7Z,10Z,13Z,16Z,19Z)); PGP(16:1(9Z)/22:6(4Z,7Z,10Z,13Z,16Z,19Z)); Palmitoleyl-CoA; Phosphate; Pyrophosphate; Water